One subsystem of iHN637_CO (FrekMown/chemocobra), a genome-scale metabolic model of an organism or community that the file does not name: 3 reactions and 4 genes.
The model file names no subsystems; reactions are grouped by the subsystem or pathway that their identifiers have in BiGG, VMH, KEGG or MetaCyc, so a group may be only a fragment of its pathway.

1. Glutamine synthetase, EC 6.3.1.2
   ATP + L-Glutamate + Ammonium -> ADP + L-Glutamine + H+ + Phosphate  (cytosol)
   Genes: CLJU_RS20670

2. Glutamate synthase (NADPH), EC 1.4.1.13
   2-Oxoglutarate + L-Glutamine + H+ + NADPH -> 2 L-Glutamate + NADP+  (cytosol)
   Genes: CLJU_RS08530 and gltD [CLJU_RS08535]

3. Glutamate dehydrogenase (NADP), EC 1.4.1.13, 1.4.1.3, 1.4.1.4
   L-Glutamate + H2O + NADP+ <-> 2-Oxoglutarate + H+ + NADPH + Ammonium  (cytosol)
   Genes: CLJU_RS01300

Genes: CLJU_RS20670, CLJU_RS01300, CLJU_RS08530, gltD

Subsystem: Glutamate metabolism